L-arginine biosynthesis IV (archaebacteria) in an organism or community that the file does not name
Subsystem of BPE_RA10 (Devlin-Moyer/macaw), a genome-scale metabolic model of an organism or community that the file does not name. It holds 4 reactions and 5 genes.

reaction | equation | compartment | EC | gene rule | PMID
carbamoyl phosphate synthase;carbamoyl-phosphate synthetase;glutamine-dependent carbamoyl-phosphate synthase;carbamoyl-phosphate synthase (glutamine-hydrolysing);carbamoyl phosphate synthetase | 2 ATP + L-glutamine + hydrogencarbonate + H2O => 2 ADP + carbamoyl phosphate + L-glutamate + 2 H+ + phosphate | system | 6.3.5.5 | BP1452 or BP1453 | -
ornithine carbamoyltransferase;ornithine carbamoyltransferase, catabolic;L-ornithine carbamoyltransferase | carbamoyl phosphate + L-ornithine <=> L-citrulline + H+ + phosphate | system | 2.1.3.3 | BP3538 | -
argininosuccinate lyase;argininosuccinase | L-arginino-succinate <=> L-arginine + fumarate | system | 4.3.2.1 | BP2702 | -
[LysW]-L-glutamate 5-phosphate reductase | C-terminal-gamma-(5-phospho-L-glutamyl )-L-glutamate group + NADPH + H+ => C-terminal-gamma-(L-glutamyl 5-semialdehyde)-L-glutamyl group + NADP+ + phosphate | system | 1.2.1.38 | BP2960 | -